One subsystem of Path2Models BMID000000140708, a genome-scale metabolic model of Brachybacterium faecium (strain ATCC 43885 / DSM 4810 / NCIB 9860): 28 reactions and 38 genes.
The model assigns no subsystems; reactions are grouped by the KEGG pathway of their KEGG reaction, so a group may be only a fragment of its pathway. Arrows are two-way because the pipeline did not curate directions.

- beta-D-fructofuranose 6-phosphate(2-) <-> alpha-D-glucose 6-phosphate(2-) in the intracellular. alpha-D-Glucose 6-phosphate ketol-isomerase (EC 5.3.1.9), encoded by Bfae_11040 or MetaCyc_GH3P_1101_MONOMER. KEGG R02740.
- alpha-D-glucose 6-phosphate(2-) <-> alpha-D-glucose 1-phosphate(2-) in the intracellular. alpha-D-Glucose 1-phosphate 1,6-phosphomutase (EC 5.4.2.10, 5.4.2.2, 5.4.2.5, 5.4.2.6, 5.4.2.8), encoded by Bfae_07370 or MetaCyc_GH3P_734_MONOMER. KEGG R00959.
- H(+) + diphosphate(3-) + UDP-D-glucose(2-) <-> H(+) + UTP (3-) + alpha-D-glucose 1-phosphate(2-) in the intracellular. UTP:alpha-D-glucose-1-phosphate uridylyltransferase (EC 2.7.7.9), encoded by Bfae_17530 or MetaCyc_GH3P_1748_MONOMER. KEGG R00289.
- H(+) + ATP + alpha-D-glucose 1-phosphate(2-) <-> diphosphate(3-) + ADP-D-glucose in the intracellular. ATP:alpha-D-glucose-1-phosphate adenylyltransferase (EC 2.7.7.27), encoded by Bfae_15870 or MetaCyc_GH3P_1583_MONOMER. KEGG R00948.
- linear maltodextrin + ADP <-> ADP-D-glucose + linear maltodextrin in the intracellular. ADP-glucose:1,4-alpha-D-glucan 4-alpha-D-glucosyltransferase (EC 2.4.1.21), encoded by Bfae_15860. KEGG R02421, R06049.
- linear maltodextrin <-> starch in the intracellular. 1,4-alpha-D-Glucan:1,4-alpha-D-glucan 6-alpha-D-(1,4-alpha-D-glucano)-transferase (EC 2.4.1.18), encoded by Bfae_19050. KEGG R02110, R06186.
- starch <-> starch + H2O in the intracellular. 1,4-alpha-D-Glucan glucanohydrolase (EC 3.2.1.1), encoded by Bfae_06910. KEGG R02108, R06209.
- linear maltodextrin + alpha-D-glucose 1-phosphate(2-) <-> starch + phosphate in the intracellular. 1,4-alpha-D-Glucan:orthophosphate alpha-D-glucosyltransferase (EC 2.4.1.1), encoded by Bfae_11500. KEGG R02111, R06185.
- alpha,alpha-trehalose <-> starch in the intracellular. R09995, encoded by Bfae_13810 or Bfae_13820 or Bfae_13830 or Bfae_19030. KEGG R09995.
- maltose <-> D-glucopyranose + linear maltodextrin in the intracellular. 1,4-alpha-D-Glucan:1,4-alpha-D-glucan 4-alpha-D-glycosyltransferase (EC 2.4.1.25), encoded by Bfae_13220 or Bfae_12260 or Bfae_22590 or Bfae_24650. KEGG R05196, R06069.
- sucrose + linear maltodextrin <-> beta-D-fructofuranose + linear maltodextrin in the intracellular. Sucrose:1,4-alpha-D-glucan 4-alpha-D-glucosyltransferase (EC 2.4.1.4), encoded by Bfae_25520. KEGG R01823, R06052.
- linear maltodextrin + phosphate <-> alpha-maltose 1-phosphate + linear maltodextrin in the intracellular. alpha-maltose 1-phosphate:(1->4)-alpha-D-glucan 4-alpha-D-maltosyltransferase (EC 2.4.99.16), encoded by Bfae_19040. KEGG R09994.
- H(+) + ADP + beta-D-fructofuranose 6-phosphate(2-) <-> beta-D-fructofuranose + ATP in the intracellular. ATP:D-fructose 6-phosphotransferase (EC 2.7.1.1, 2.7.1.4), encoded by Bfae_23000. KEGG R00760, R00867.
- sucrose + H2O <-> beta-D-fructofuranose + alpha-D-glucose in the intracellular. sucrose alpha-glucohydrolase (EC 3.2.1.20, 3.2.1.21, 3.2.1.22, 3.2.1.26, 3.2.1.48), encoded by Bfae_12260 or Bfae_22590 or Bfae_24650 or MetaCyc_GH3P_1785_MONOMER. KEGG R00802, R06088.
- H(+) + alpha-D-glucose 6-phosphate(2-) + ADP <-> ATP + alpha-D-glucose in the intracellular. ATP:alpha-D-glucose 6-phosphotransferase (EC 2.7.1.1, 2.7.1.2), encoded by Bfae_08320 or Bfae_14240 or Bfae_16630. KEGG R01786.
- H2O + D-glucoside <-> a primary alcohol + alpha-D-glucose in the intracellular. D-Glucoside glucohydrolase (EC 3.2.1.21), encoded by Bfae_01600 or Bfae_05660 or Bfae_13580 or Bfae_20270. KEGG R03527.
- maltose + H2O <-> 2 alpha-D-glucose in the intracellular. maltose glucohydrolase (EC 3.2.1.20), encoded by Bfae_12260 or Bfae_22590 or Bfae_24650 or Bfae_13220. KEGG R00028, R06084.
- H2O + alpha-D-glucose 6-phosphate(2-) <-> phosphate + alpha-D-glucose in the intracellular. alpha-D-Glucose 6-phosphate phosphohydrolase (EC 3.1.3.9), encoded by Bfae_08320 or Bfae_14240 or Bfae_16630. KEGG R01788.
- alpha,alpha-trehalose + phosphate <-> D-glucopyranose + beta-D-glucose 1-phosphate(2-) in the intracellular. alpha,alpha-Trehalose:orthophosphate beta-D-glucosyltransferase (EC 2.4.1.64), encoded by Bfae_09380. KEGG R02727, R06053.
- beta-D-glucose 1-phosphate(2-) <-> beta-D-glucose 6-phosphate(2-) in the intracellular. beta-D-Glucose 1-phosphate 1,6-phosphomutase (EC 5.4.2.6), encoded by MetaCyc_GH3P_936_MONOMER. KEGG R02728.
- H(+) + diphosphate(3-) + CDP-D-glucose(2-) <-> H(+) + CTP(3-) + alpha-D-glucose 1-phosphate(2-) in the intracellular. CTP:alpha-D-glucose-1-phosphate cytidylyltransferase (EC 2.7.7.33), no gene assigned. KEGG R00956.
- H(+) + UDP + alpha,alpha-trehalose 6-phosphate(2-) <-> alpha-D-glucose 6-phosphate(2-) + UDP-D-glucose(2-) in the intracellular. UDPglucose:D-glucose-6-phosphate 1-alpha-D-glucosyltransferase (EC 2.4.1.15), encoded by Bfae_19360 or MetaCyc_GH3P_1931_MONOMER. KEGG R02737, R06226.
- H2O + UDP-D-glucose(2-) + 2 NAD(+) <-> 3 H(+) + 2 NADH(2-) + UDP-alpha-D-glucuronate(3-) in the intracellular. UDP-glucose:NAD+ 6-oxidoreductase (EC 1.1.1.22), encoded by Bfae_02040. KEGG R00286.
- H2O + alpha,alpha-trehalose 6-phosphate(2-) <-> alpha,alpha-trehalose + phosphate in the intracellular. Trehalose-6-phosphate phosphohydrolase (EC 3.1.3.12), encoded by Bfae_19360 or MetaCyc_GH3P_1931_MONOMER. KEGG R02778, R06228.
- H2O + Cellulose <-> beta-D-glucose + Cellulose in the intracellular. 1,4-beta-D-Glucan glucohydrolase (EC 3.2.1.21), encoded by Bfae_01600 or Bfae_05660 or Bfae_13580 or Bfae_20270. KEGG R02887, R06077.
- H2O + cellobiose <-> 2 beta-D-glucose in the intracellular. cellobiose glucohydrolase (EC 3.2.1.21), encoded by Bfae_01600 or Bfae_05660 or Bfae_13580 or Bfae_20270. KEGG R00026.
- H2O + Cellulose <-> cellobiose + Cellulose in the intracellular. 1,4-(1,3;1,4)-beta-D-Glucan 4-glucanohydrolase (EC 3.2.1.4, 3.2.1.91), encoded by Bfae_13180. KEGG R02886.
- H2O + Levan <-> Levan in the intracellular. 2,6-beta-D-Fructan fructanohydrolase (EC 3.2.1.65), encoded by Bfae_17900. KEGG R05624, R06206.

Genes: Bfae_11040, MetaCyc_GH3P_1101_MONOMER, Bfae_07370, MetaCyc_GH3P_734_MONOMER, Bfae_08320, Bfae_14240, Bfae_16630, Bfae_17530, MetaCyc_GH3P_1748_MONOMER, Bfae_02040, Bfae_23000, Bfae_01600, Bfae_05660, Bfae_13580, Bfae_20270, Bfae_12260, Bfae_22590, Bfae_24650, MetaCyc_GH3P_1785_MONOMER, Bfae_13180, Bfae_19360, MetaCyc_GH3P_1931_MONOMER, Bfae_15870, MetaCyc_GH3P_1583_MONOMER, Bfae_19050, Bfae_09380, Bfae_06910, Bfae_13220, Bfae_11500, Bfae_25520, Bfae_15860, Bfae_17900, Bfae_19040, Bfae_13810, Bfae_13820, Bfae_13830, Bfae_19030, MetaCyc_GH3P_936_MONOMER

Subsystem: Starch and sucrose metabolism